Thiamine metabolism in Geobacter bemidjiensis (strain Bem / ATCC BAA-1014 / DSM 16622)
Subsystem of Path2Models BMID000000140854, a genome-scale metabolic model of Geobacter bemidjiensis (strain Bem / ATCC BAA-1014 / DSM 16622). It holds 10 reactions and 13 genes.
The model assigns no subsystems; reactions are grouped by the KEGG pathway of their KEGG reaction, so a group may be only a fragment of its pathway. Arrows are two-way because the pipeline did not curate directions.

- L-cysteine zwitterion + [Enzyme]-cysteine <-> L-alanine zwitterion + [Enzyme]-S-sulfanylcysteine in the intracellular. L-cysteine:[ThiI] sulfurtransferase (EC 2.8.1.7), encoded by Gbem_1569. KEGG R07460.
- 2-Methyl-4-amino-5-hydroxymethylpyrimidine diphosphate + ADP <-> ATP + 4-amino-2-methyl-5-phosphonatomethylpyrimidine(2-) in the intracellular. ATP:4-amino-2-methyl-5-phosphomethylpyrimidine phosphotransferase (EC 2.7.4.7), encoded by Gbem_3462 or MetaCyc_GHFR_3525_MONOMER. KEGG R04509.
- H(+) + ADP + 4-amino-2-methyl-5-phosphonatomethylpyrimidine(2-) <-> ATP + 4-amino-5-hydroxymethyl-2-methylpyrimidine in the intracellular. ATP:4-amino-5-hydroxymethyl-2-methylpyrimidine 5-phosphotransferase (EC 2.7.1.49), encoded by Gbem_3462 or MetaCyc_GHFR_3525_MONOMER. KEGG R03471.
- 4-amino-5-hydroxymethyl-2-methylpyrimidine <-> 5-amino-1-(5-phosphonato-D-ribosyl)imidazol-3-ium in the intracellular. R03472, encoded by Gbem_3463 or Gbem_3809. KEGG R03472.
- H(+) + 2-Methyl-4-amino-5-hydroxymethylpyrimidine diphosphate + 4-methyl-5-(2-phosphonatooxyethyl)thiazole(2-) <-> diphosphate(3-) + thiamine(1+) monophosphate(2-) in the intracellular. 2-methyl-4-amino-5-hydroxymethylpyrimidine-diphosphate:4-methyl-5-(2-phosphoethyl)-thiazole 2-methyl-4-aminopyridine-5-methenyltransferase (EC 2.5.1.3), encoded by Gbem_0652 or Gbem_3462 or MetaCyc_GHFR_3525_MONOMER. KEGG R03223.
- ATP + thiamine(1+) monophosphate(2-) <-> ADP + Thiamine diphosphate in the intracellular. ATP:thiamin-phosphate phosphotransferase (EC 2.7.4.16), encoded by Gbem_0605 or MetaCyc_GHFR_612_MONOMER. KEGG R00617.
- H2O + Thiamine diphosphate <-> H(+) + thiamine(1+) monophosphate(2-) + phosphate in the intracellular. Thiamin diphosphate phosphohydrolase (EC 3.6.1.15), encoded by Gbem_0605. KEGG R00615.
- H(+) + pyruvate + D-glyceraldehyde 3-phosphate <-> CO(2) + 1-deoxy-D-xylulose 5-phosphate(2-) in the intracellular. 1-Deoxy-D-xylulose-5-phosphate pyruvate-lyase (carboxylating) (EC 2.2.1.7), encoded by Gbem_1258 or Gbem_3362 or MetaCyc_GHFR_1291_MONOMER or MetaCyc_GHFR_3422_MONOMER. KEGG R05636.
- H(+) + ADP + 4-methyl-5-(2-phosphonatooxyethyl)thiazole(2-) <-> ATP + 5-(2-hydroxyethyl)-4-methylthiazole in the intracellular. ATP:4-methyl-5-(2-hydroxyethyl)-thiazole 2-phosphotransferase (EC 2.7.1.50), no gene assigned. KEGG R04448.
- 2-(2-carboxy-4-methylthiazol-5-yl)ethyl phosphate <-> (R,Z)- 2-(2-carboxy-4-methylthiazol-5(2H)-ylidene)ethyl phosphate in the intracellular. 2-(2-carboxy-4-methylthiazol-5-yl)ethyl phosphate isomerase (EC 5.3.99.10), encoded by MetaCyc_GHFR_660_MONOMER. KEGG R09977.

Genes: Gbem_0605, MetaCyc_GHFR_612_MONOMER, Gbem_1569, Gbem_3463, Gbem_3809, Gbem_3462, MetaCyc_GHFR_3525_MONOMER, Gbem_0652, Gbem_1258, Gbem_3362, MetaCyc_GHFR_1291_MONOMER, MetaCyc_GHFR_3422_MONOMER, MetaCyc_GHFR_660_MONOMER